Cardiolipin Biosynthesis CL(18:0/20:5(5Z,8Z,11Z,14Z,17Z)/20:5(5Z,8Z,11Z,14Z,17Z)/18:4(6Z,9Z,12Z,15Z)) (SMP0651145)

Organism: Rattus norvegicus
Category: Metabolite Pathway / Metabolic

Description:
Cardiolipin (CL) is an important component of the inner mitochondrial membrane where it constitutes about 20% of the total lipid composition. It is essential for the optimal function of numerous enzymes that are involved in mitochondrial energy metabolism (Wikipedia). Cardiolipin biosynthesis occurs mainly in the mitochondria, but there also exists an alternative synthesis route for CDP-diacylglycerol that takes place in the endoplasmic reticulum. This second route may supplement this pathway. All membrane-localized enzymes are coloured dark green in the image. First, dihydroxyacetone phosphate (or glycerone phosphate) from glycolysis is used by the cytosolic enzyme glycerol-3-phosphate dehydrogenase [NAD(+)] to synthesize sn-glycerol 3-phosphate. Second, the mitochondrial outer membrane enzyme glycerol-3-phosphate acyltransferase esterifies an acyl-group to the sn-1 position of sn-glycerol 3-phosphate to form 1-acyl-sn-glycerol 3-phosphate (lysophosphatidic acid or LPA). Third, the enzyme 1-acyl-sn-glycerol-3-phosphate acyltransferase converts LPA into phosphatidic acid (PA or 1,2-diacyl-sn-glycerol 3-phosphate) by esterifying an acyl-group to the sn-2 position of the glycerol backbone. PA is then transferred to the inner mitochondrial membrane to continue cardiolipin synthesis. Fourth, magnesium-dependent phosphatidate cytidylyltransferase catalyzes the conversion of PA into CDP-diacylglycerol. Fifth, CDP-diacylglycerol--glycerol-3-phosphate 3-phosphatidyltransferase synthesizes phosphatidylglycerophosphate (PGP). Sixth, phosphatidylglycerophosphatase and protein-tyrosine phosphatase dephosphorylates PGP to form phosphatidylglycerol (PG). Last, cardiolipin synthase catalyzes the synthesis of cardiolipin by transferring a phosphatidyl group from a second CDP-diacylglycerol to PG. It requires a divalent metal cation cofactor.

References:
PMID 15057822, PMID 22673903, PMID 15489334, PMID 15632090